Path2Models BMID000000141491: Streptomycin biosynthesis
Organism: Herminiimonas arsenicoxydans
6 reactions and 13 genes.
The model assigns no subsystems; reactions are grouped by the KEGG pathway of their KEGG reaction, so a group may be only a fragment of its pathway. Arrows are two-way because the pipeline did not curate directions.

reaction | equation | compartment | EC | gene rule | PMID
1D-myo-Inositol 3-phosphate phosphohydrolase | H2O + 1D-myo-inositol 3-phosphate(2-) <=> myo-inositol + phosphate | intracellular | 3.1.3.25 | HEAR2165 | -
dTDP-6-deoxy-L-talose:NADP+ 4-oxidoreductase | H(+) + dTDP-4-dehydro-6-deoxy-L-mannose(2-) + NADPH <=> NADP(+) + dTDP-6-deoxy-beta-L-mannose | intracellular | 1.1.1.133, 1.1.1.134 | HEAR1146 or HEAR1155 or MetaCyc_GJCA_1103_MONOMER or MetaCyc_GJCA_1112_MONOMER | -
dTDP-4-dehydro-6-deoxy-D-glucose 3,5-epimerase | dTDP-4-dehydro-6-deoxy-L-mannose(2-) <=> dTDP-4-dehydro-6-deoxy-alpha-D-glucose | intracellular | 5.1.3.13 | HEAR1135 or HEAR1154 or MetaCyc_GJCA_1111_MONOMER | -
dTDPglucose 4,6-hydro-lyase | H2O + dTDP-4-dehydro-6-deoxy-alpha-D-glucose <=> dTDP-alpha-D-glucose | intracellular | 4.2.1.46 | HEAR1152 or MetaCyc_GJCA_1109_MONOMER | -
dTTP:alpha-D-glucose-1-phosphate thymidylyltransferase | H(+) + diphosphate(3-) + dTDP-alpha-D-glucose <=> H(+) + dTTP(3-) + alpha-D-glucose 1-phosphate(2-) | intracellular | 2.7.7.24, 2.7.7.33 | HEAR1153 or MetaCyc_GJCA_1110_MONOMER | -
alpha-D-Glucose 1-phosphate 1,6-phosphomutase | beta-D-glucose 6-phosphate(2-) <=> alpha-D-glucose 1-phosphate(2-) | intracellular | 5.4.2.2, 5.4.2.5 | HEAR2721 | -

Genes: HEAR2165, HEAR1146, HEAR1155, MetaCyc_GJCA_1103_MONOMER, MetaCyc_GJCA_1112_MONOMER, HEAR1135, HEAR1154, MetaCyc_GJCA_1111_MONOMER, HEAR1152, MetaCyc_GJCA_1109_MONOMER, HEAR1153, MetaCyc_GJCA_1110_MONOMER, HEAR2721